Pathway: 2-Oxocarboxylic acid metabolism - Francisella tularensis subsp. holarctica VT68
KEGG pathway ftv01210
Organism: Francisella tularensis subsp. holarctica VT68 (Prokaryotes > Bacteria > other Gammaproteobacteria > Francisella)
Projected from a reference pathway through KEGG orthologs, so not all of it need apply to this organism.
Class: Pathway map

Valine/isoleucine biosynthesis, pyruvate => valine / 2-oxobutanoate => isoleucine (module M00019, complete in this genome)
Step 1: Pyruvate => (S)-2-Acetolactate. (S)-2-Acetolactate + CO2 <=> 2 Pyruvate (R00226, EC 2.2.1.6). Catalysed by acetolactate synthase I/II/III large subunit: CH67_1250; acetolactate synthase I/III small subunit: CH67_1252.
Step 2: (S)-2-Acetolactate <=> 3-Hydroxy-3-methyl-2-oxobutanoic acid (R05071, EC 1.1.1.86). Catalysed by ketol-acid reductoisomerase: ilvC (CH67_1253).
Step 3: 3-Hydroxy-3-methyl-2-oxobutanoic acid => (R)-2,3-Dihydroxy-3-methylbutanoate. (R)-2,3-Dihydroxy-3-methylbutanoate + NADP+ <=> 3-Hydroxy-3-methyl-2-oxobutanoic acid + NADPH + H+ (R04440, EC 1.1.1.86). Catalysed by ketol-acid reductoisomerase: ilvC.
  Alternative to steps 2-3: (S)-2-Acetolactate => (R)-2,3-Dihydroxy-3-methylbutanoate. (R)-2,3-Dihydroxy-3-methylbutanoate + NADP+ <=> (S)-2-Acetolactate + NADPH + H+ (R04439, EC 1.1.1.86). Catalysed by ketol-acid reductoisomerase: ilvC.
Step 4: (R)-2,3-Dihydroxy-3-methylbutanoate => 3-Methyl-2-oxobutanoic acid. (R)-2,3-Dihydroxy-3-methylbutanoate <=> 3-Methyl-2-oxobutanoic acid + H2O (R04441, EC 4.2.1.9). Catalysed by dihydroxy-acid dehydratase: CH67_1249.
Step 5: 3-Methyl-2-oxobutanoic acid <=> L-Valine. L-Valine + 2-Oxoglutarate <=> 3-Methyl-2-oxobutanoic acid + L-Glutamate (R01214, EC 2.6.1.42). Catalysed by branched-chain amino acid aminotransferase: ilvE (CH67_394).
Step 6: New starting compound: 2-Oxobutanoate => (S)-2-Aceto-2-hydroxybutanoate. Pyruvate + 2-Oxobutanoate <=> (S)-2-Aceto-2-hydroxybutanoate + CO2 (R08648, EC 2.2.1.6). Catalysed by acetolactate synthase I/II/III large subunit: CH67_1250; acetolactate synthase I/III small subunit: CH67_1252.
Step 7: (S)-2-Aceto-2-hydroxybutanoate <=> (R)-3-Hydroxy-3-methyl-2-oxopentanoate (R05069, EC 1.1.1.86). Catalysed by ketol-acid reductoisomerase: ilvC.
Step 8: (R)-3-Hydroxy-3-methyl-2-oxopentanoate => (R)-2,3-Dihydroxy-3-methylpentanoate. (R)-2,3-Dihydroxy-3-methylpentanoate + NADP+ <=> (R)-3-Hydroxy-3-methyl-2-oxopentanoate + NADPH + H+ (R05068, EC 1.1.1.86). Catalysed by ketol-acid reductoisomerase: ilvC.
Step 9: (R)-2,3-Dihydroxy-3-methylpentanoate => (S)-3-Methyl-2-oxopentanoic acid. (R)-2,3-Dihydroxy-3-methylpentanoate <=> (S)-3-Methyl-2-oxopentanoic acid + H2O (R05070, EC 4.2.1.9). Catalysed by dihydroxy-acid dehydratase: CH67_1249.
Step 10: (S)-3-Methyl-2-oxopentanoic acid <=> L-Isoleucine. L-Isoleucine + 2-Oxoglutarate <=> (S)-3-Methyl-2-oxopentanoic acid + L-Glutamate (R02199, EC 2.6.1.42). Catalysed by branched-chain amino acid aminotransferase: ilvE.

Citrate cycle, first carbon oxidation, oxaloacetate => 2-oxoglutarate (module M00010, complete in this genome)
Step 1: Oxaloacetate + Acetyl-CoA => Citrate. Citrate + CoA <=> Acetyl-CoA + H2O + Oxaloacetate (R00351, EC 2.3.3.1). Catalysed by citrate synthase: gltA (CH67_58).
Step 2: Citrate => Isocitrate. Citrate <=> cis-Aconitate + H2O (R01325, EC 4.2.1.3). Catalysed by aconitate hydratase: acnA (CH67_40). Then: Isocitrate <=> cis-Aconitate + H2O (R01900, EC 4.2.1.3). Catalysed by aconitate hydratase: acnA. Alternatively: Citrate <=> Isocitrate (R01324, EC 4.2.1.3). Catalysed by aconitate hydratase: acnA.
Step 3: Isocitrate => 2-Oxoglutarate. Isocitrate + NADP+ <=> Oxalosuccinate + NADPH + H+ (R01899, EC 1.1.1.42). Catalysed by isocitrate dehydrogenase: CH67_901. Then: Oxalosuccinate <=> 2-Oxoglutarate + CO2 (R00268, EC 1.1.1.42). Catalysed by isocitrate dehydrogenase: CH67_901. Alternatively: Isocitrate + NADP+ <=> 2-Oxoglutarate + CO2 + NADPH + H+ (R00267, EC 1.1.1.42). Catalysed by isocitrate dehydrogenase: CH67_901.

Leucine biosynthesis, 2-oxoisovalerate => 2-oxoisocaproate (module M00432, partly present)
Step 1: 3-Methyl-2-oxobutanoic acid + Acetyl-CoA => alpha-Isopropylmalate. alpha-Isopropylmalate + CoA <=> Acetyl-CoA + 3-Methyl-2-oxobutanoic acid + H2O (R01213, EC 2.3.3.13). Catalysed by 2-isopropylmalate synthase: CH67_392.
Step 2: alpha-Isopropylmalate => (2R,3S)-3-Isopropylmalate. alpha-Isopropylmalate <=> 2-Isopropylmaleate + H2O (R03968, EC 4.2.1.33). Catalysed by 3-isopropylmalate/(R)-2-methylmalate dehydratase large subunit: leuC (CH67_163); 3-isopropylmalate/(R)-2-methylmalate dehydratase small subunit: leuD (CH67_162). Then: (2R,3S)-3-Isopropylmalate <=> 2-Isopropylmaleate + H2O (R04001, EC 4.2.1.33). Catalysed by 3-isopropylmalate/(R)-2-methylmalate dehydratase large subunit: leuC; 3-isopropylmalate/(R)-2-methylmalate dehydratase small subunit: leuD.
Step 3: (2R,3S)-3-Isopropylmalate => 4-Methyl-2-oxopentanoate. Reaction R04426 then R01652. No gene is listed for this step.

Further reactions
  (R)-2-Methylmalate => 2-Methylmaleate. (R)-2-Methylmalate <=> 2-Methylmaleate + H2O (R03896, EC 4.2.1.35). Catalysed by 3-isopropylmalate/(R)-2-methylmalate dehydratase large subunit: leuC; 3-isopropylmalate/(R)-2-methylmalate dehydratase small subunit: leuD.
  2-Methylmaleate => D-erythro-3-Methylmalate. 2-Methylmaleate + H2O <=> D-erythro-3-Methylmalate (R03898, EC 4.2.1.35). Catalysed by 3-isopropylmalate/(R)-2-methylmalate dehydratase large subunit: leuC; 3-isopropylmalate/(R)-2-methylmalate dehydratase small subunit: leuD.
  4-Phospho-L-aspartate => L-Aspartate 4-semialdehyde. L-Aspartate 4-semialdehyde + Orthophosphate + NADP+ <=> 4-Phospho-L-aspartate + NADPH + H+ (R02291, EC 1.2.1.11). Catalysed by aspartate-semialdehyde dehydrogenase: CH67_796.
  Links 2-Oxoglutarate + L-Phenylalanine and L-Glutamate + Phenylpyruvate. L-Phenylalanine + 2-Oxoglutarate <=> Phenylpyruvate + L-Glutamate (R00694, EC 2.6.1.1). Catalysed by aspartate aminotransferase: CH67_1119, CH67_676.
  Links 2-Oxoglutarate + L-Tyrosine and L-Glutamate + 3-(4-Hydroxyphenyl)pyruvate. L-Tyrosine + 2-Oxoglutarate <=> 3-(4-Hydroxyphenyl)pyruvate + L-Glutamate (R00734, EC 2.6.1.1). Catalysed by aspartate aminotransferase: CH67_1119, CH67_676.
  2-Oxoglutarate => Succinyl-CoA. 2-Oxoglutarate + CoA + NAD+ <=> Succinyl-CoA + CO2 + NADH + H+ (R08549, EC 1.2.1.105). Catalysed by 2-oxoglutarate dehydrogenase E1 component: sucA (CH67_53); dihydrolipoyl dehydrogenase: lpdA (CH67_597); 2-oxoglutarate dehydrogenase E2 component (dihydrolipoamide succinyltransferase): sucB (CH67_52).
  2-Oxoadipate => Glutaryl-CoA. 2-Oxoadipate + CoA + NAD+ <=> Glutaryl-CoA + CO2 + NADH + H+ (R01933, EC 1.2.1.-). Catalysed by dihydrolipoyl dehydrogenase: lpdA; 2-oxoglutarate dehydrogenase E2 component (dihydrolipoamide succinyltransferase): sucB.
  Pyruvate => Acetyl-CoA. Pyruvate + CoA + NAD+ <=> Acetyl-CoA + CO2 + NADH + H+ (R00209, EC 1.2.1.104). Catalysed by pyruvate dehydrogenase E1 component: aceE (CH67_595); dihydrolipoyl dehydrogenase: lpdA; pyruvate dehydrogenase E2 component (dihydrolipoyllysine-residue acetyltransferase): aceF (CH67_596).
  3-Methyl-2-oxobutanoic acid => 2-Methylpropanoyl-CoA. 3-Methyl-2-oxobutanoic acid + CoA + NAD+ <=> 2-Methylpropanoyl-CoA + CO2 + NADH + H+ (R01210, EC 1.2.1.25). Catalysed by dihydrolipoyl dehydrogenase: lpdA.
  2-Oxobutanoate <=> (S)-2-Aminobutanoate. (S)-2-Aminobutanoate + 2-Oxoglutarate <=> 2-Oxobutanoate + L-Glutamate (R10991, EC 2.6.1.42). Catalysed by branched-chain amino acid aminotransferase: ilvE.
  (S)-3-Methyl-2-oxopentanoic acid => (S)-2-Methylbutanoyl-CoA. (S)-3-Methyl-2-oxopentanoic acid + CoA + NAD+ <=> (S)-2-Methylbutanoyl-CoA + CO2 + NADH + H+ (R03171, EC 1.2.1.25). Catalysed by dihydrolipoyl dehydrogenase: lpdA.
  Oxaloacetate <=> L-Aspartate. L-Aspartate + 2-Oxoglutarate <=> Oxaloacetate + L-Glutamate (R00355, EC 2.6.1.1). Catalysed by aspartate aminotransferase: CH67_1119, CH67_676.
  alpha-Isopropylmalate => (2R,3S)-3-Isopropylmalate. (2R,3S)-3-Isopropylmalate <=> alpha-Isopropylmalate (R10170, EC 4.2.1.33). Catalysed by 3-isopropylmalate/(R)-2-methylmalate dehydratase large subunit: leuC; 3-isopropylmalate/(R)-2-methylmalate dehydratase small subunit: leuD.
  4-Methyl-2-oxopentanoate <=> L-Leucine. L-Leucine + 2-Oxoglutarate <=> 4-Methyl-2-oxopentanoate + L-Glutamate (R01090, EC 2.6.1.42). Catalysed by branched-chain amino acid aminotransferase: ilvE.
  4-Methyl-2-oxopentanoate => 3-Methylbutanoyl-CoA. 4-Methyl-2-oxopentanoate + CoA + NAD+ <=> 3-Methylbutanoyl-CoA + CO2 + NADH + H+ (R01651, EC 1.2.1.25). Catalysed by dihydrolipoyl dehydrogenase: lpdA.
  2-(2'-Methylthio)ethylmalic acid <=> 3-(2'-Methylthio)ethylmalic acid (R08620, EC 4.2.1.170). Catalysed by 3-isopropylmalate/(R)-2-methylmalate dehydratase large subunit: leuC.
  Links 2-Oxo-5-methylthiopentanoic acid and Homomethionine. 2-Oxo-5-methylthiopentanoic acid + L-Amino acid <=> Homomethionine + 2-Oxo acid (R08622, EC 2.6.1.-). Catalysed by branched-chain amino acid aminotransferase: ilvE.
  2-(3'-Methylthio)propylmalic acid <=> 3-(3'-Methylthio)propylmalic acid (R08624, EC 4.2.1.170). Catalysed by 3-isopropylmalate/(R)-2-methylmalate dehydratase large subunit: leuC.
  Links 2-Oxo-6-methylthiohexanoic acid and Dihomomethionine. 2-Oxo-6-methylthiohexanoic acid + L-Amino acid <=> Dihomomethionine + 2-Oxo acid (R08626, EC 2.6.1.-). Catalysed by branched-chain amino acid aminotransferase: ilvE.
  2-(4'-Methylthio)butylmalic acid <=> 3-(4'-Methylthio)butylmalic acid (R08628, EC 4.2.1.170). Catalysed by 3-isopropylmalate/(R)-2-methylmalate dehydratase large subunit: leuC.
  2-(5'-Methylthio)pentylmalic acid <=> 3-(5'-Methylthio)pentylmalic acid (R08634, EC 4.2.1.170). Catalysed by 3-isopropylmalate/(R)-2-methylmalate dehydratase large subunit: leuC.
  2-(6'-Methylthio)hexylmalic acid <=> 3-(6'-Methylthio)hexylmalic acid (R08641, EC 4.2.1.170). Catalysed by 3-isopropylmalate/(R)-2-methylmalate dehydratase large subunit: leuC.
  2-(7'-Methylthio)heptylmalic acid <=> 3-(7'-Methylthio)heptylmalic acid (R08645, EC 4.2.1.170). Catalysed by 3-isopropylmalate/(R)-2-methylmalate dehydratase large subunit: leuC.

Modules complete in this genome
  Valine/isoleucine biosynthesis, pyruvate => valine / 2-oxobutanoate => isoleucine (M00019)
  Citrate cycle, first carbon oxidation, oxaloacetate => 2-oxoglutarate (M00010)
  Citrate cycle, second carbon oxidation, 2-oxoglutarate => oxaloacetate (M00011)
  Pyruvate oxidation, pyruvate => acetyl-CoA (M00307)
